SRR9206066.asm1 (Gibbons-Lab/2021_microbiome_course_data), a genome-scale metabolic model of an organism or community that the file does not name: subsystems with one or two reactions
The model file names no subsystems; reactions are grouped by the subsystem or pathway that their identifiers have in BiGG, VMH, KEGG or MetaCyc, so a group may be only a fragment of its pathway.

1 2 Propanediol Catabolism
- (R)-Propane-1,2-diol => H2O + Propanal in the cytosol. R Propane 1 2 diol dehydratase, no gene assigned.

Alternate Carbon
- H+ + L-Lactaldehyde + NADPH <=> 1,3-Propanediol + NADP+ in the cytosol. 1,3-propanediol dehydrogenase, encoded by k141_39_236.

Pantothenate and CoA biosynthesis
- 2-Dehydropantoate <=> 3-Methyl-2-oxobutanoate + Formaldehyde in the cytosol. 2-dehydropantoate formaldehyde-lyase (3-methyl-2-oxobutanoate-forming) (EC 2.1.2.11, 4.1.2.12), encoded by k141_22_68.
- Beta-Alanine + ATP + (R)-Pantoate => AMP + H+ + (R)-Pantothenate + Diphosphate in the cytosol. Pantoate---beta-alanine ligase (EC 6.3.2.1), encoded by k141_30_100.

Ubiquinone and other terpenoid-quinone biosynthesis
- 2-Oxoglutarate + H+ + Isochorismate <=> 2-Succinyl-6-hydroxy-2,4-cyclohexadiene-1-carboxylate + CO2 + Pyruvate in the cytosol. 2 succinyl 6 hydroxy 2 4 cyclohexadiene 1 carboxylate synthase (EC 2.2.1.9, 2.5.1.64, 4.1.1.71, 4.1.3.-, 4.2.99.20), encoded by k141_27_150.
- All-trans-Heptaprenyl diphosphate + Isopentenyl diphosphate => All-trans-Octaprenyl diphosphate + Diphosphate in the cytosol. R05611, encoded by k141_7_17.

Benzoate degradation
- CoA + 3-Oxoadipyl-CoA => Acetyl-CoA + Succinyl-CoA in the cytosol. 3-oxoadipyl-CoA thiolase (EC 2.3.1.16, 2.3.1.174), no gene assigned.
- 4-Carboxymuconolactone + H+ => 5-Oxo-4,5-dihydrofuran-2-acetate + CO2 in the cytosol. 4 carboxymuconolactone decarboxylase (EC 4.1.1.44), encoded by k141_25_12.

Urea cycle and metabolism of amino groups
- 4-Aminobutanal + H2O + NADP+ <=> 4-Aminobutanoate + 2 H+ + NADPH in the cytosol. 4-Aminobutyraldehyde:NAD+ oxidoreductase (EC 1.2.1.3), no gene assigned.

Pentose and glucuronate interconversions
- Alpha-L-Arabinan (3 subunits) + 2 H2O => 3 L-Arabinose in the extracellular space. Alpha-N-arabinofuranosidase, encoded by k141_38_139.
- L-Arabinose + H+ + NADPH => L Arabinitol + NADP+ in the cytosol. Arabinose reductase (EC 1.1.1.2, 1.1.1.21), encoded by k141_20_21 or k141_25_22 or k141_51_608.

Amino acid metabolism: Valine, Leucine and Isoleucine biosynthesis
- 2-(alpha-Hydroxyethyl)thiamine diphosphate + Pyruvate => (S)-2-Acetolactate + Thiamine diphosphate in the cytosol. Acetolactate synthase (step 2), encoded by k141_34_150 or k141_61_69.

Alternate Carbon, Butanediol Metabolism
- R Acetoin + CoA + NAD+ => Acetaldehyde + Acetyl-CoA + H+ + NADH in the cytosol. Acetoin dehydrogenase, encoded by k141_61_66 and k141_61_69.

Vitamins & Cofactor Biosynthesis
- Adenosyl cobinamide + H2O <=> Adenosyl-cobyric acid + 1-Aminopropan-2-ol in the cytosol. MNXR85327 (EC 3.5.1.90), encoded by k141_20_6.

aminophosphonate metabolism
- 2-Aminoethylphosphonate + Pyruvate => Phosphonoacetaldehyde + L-Alanine + H+ in the cytosol. 2 aminoethylphosphonate pyruvate transaminase (EC 2.6.1.37), encoded by k141_55_11 or (k141_55_11 and k141_60_7).
- Phosphonoacetaldehyde + H2O => Acetaldehyde + Phosphate in the cytosol. Phosphonoacetaldehyde hydrolase (EC 3.11.1.1), encoded by k141_34_100 or k141_55_10 or k141_55_11.

Phosphonate and phosphinate metabolism
- 2-Aminoethylphosphonate + Pyruvate <=> L-Alanine + Phosphonoacetaldehyde + H+ in the cytosol. 2 aminoethylphosphonate pyruvate transaminase, encoded by k141_55_11.
- H2O + Phosphonoacetaldehyde => Acetaldehyde + Phosphate in the cytosol. Phosphonoacetaldehyde hydrolase, encoded by k141_55_10.

Thiamine metabolism
- 5-amino-1-(5-phospho-D-ribosyl)imidazole + 2 H+ => 4-Amino-5-hydroxymethyl-2-methylpyrimidine + Glycolaldehyde + Phosphate in the cytosol. 4 amino 5 hydroxymethyl 2 methylpyrimidine synthetase, encoded by k141_39_127.
- L-Cysteine + 1-deoxy-D-xylulose + Oxidized ferredoxin + L-Tyrosine => 4-Hydroxy-benzyl alcohol + 4-Methyl-5-(2-hydroxyethyl)-thiazole + CO2 + Reduced ferredoxin + H2O + 2 H+ + Ammonium + Pyruvate in the cytosol. Thiazole synthesis from xylulose, encoded by k141_39_126.

Coenzymes and prosthetic groups
- 5-amino-1-(5-phospho-D-ribosyl)imidazole + H2O => 4-Amino-5-hydroxymethyl-2-methylpyrimidine + Glycolaldehyde + 0.5 O2 + Phosphate in the cytosol. 4 amino 5 hydroxymethyl 2 methylpyrimidine synthetase, encoded by k141_39_127.
- Dethiobiotin + 2 Sulfur => Biotin + Hydrogen sulfide in the cytosol. Biotin synthase (EC 2.8.1.6), encoded by k141_61_52.

Amino acid metabolism: Cysteine and Methionine metabolism
- O Acetyl L homoserine + Hydrogen sulfide => Acetate + L-Homocysteine + H+ in the cytosol. O-aceytlhomoserine thiol lyase, encoded by k141_27_115.

Purine metabolism (De novo)
- 5-amino-1-(5-phospho-D-ribosyl)imidazole + ATP + CO2 + H2O => 5-amino-1-(5-phospho-D-ribosyl)imidazole-4-carboxylate + ADP + 2 H+ + Phosphate in the cytosol. Phosphoribosylaminoimidazole carboxylase  ATP dependent, encoded by k141_43_30.
- ATP + Glycine + 5-Phospho-beta-D-ribosylamine <=> ADP + N1-(5-Phospho-D-ribosyl)glycinamide + H+ + Phosphate in the cytosol. Phosphoribosylamine---glycine ligase (EC 6.3.4.13), encoded by k141_7_25.

IMP Biosynthesis
- 5-amino-1-(5-phospho-D-ribosyl)imidazole + CO2 <=> 5-amino-1-(5-phospho-D-ribosyl)imidazole-4-carboxylate + H+ in the cytosol. Phosphoribosylaminoimidazole carboxylase (EC 4.1.1.21), encoded by k141_43_30 or (k141_22_75 and k141_43_30).

Glycerolipid metabolism
- D-Glyceraldehyde + H+ + NADPH <=> Glycerol + NADP+ in the cytosol. Alcohol dehydrogenase  glycerol  NADP (EC 1.1.1.2, 1.1.1.21, 1.1.1.372, 1.1.1.72), encoded by k141_20_21 or k141_25_2 or k141_25_22 or k141_51_608 or k141_51_91.

Ubiquinone Biosynthesis
- 2-Demethylmenaquinone 8 + S-Adenosyl-L-methionine + H+ => S-Adenosyl-L-homocysteine + Menaquinol 8 in the cytosol. S-adenosylmethione:2-demthylmenaquinone methyltransferase (menaquinone 8), encoded by k141_24_20.

beta-Alanine metabolism
- L-Carnosine + H2O => Beta-Alanine + L-Histidine in the cytosol. Nalpha-(beta-alanyl)-L-histidine hydrolase IR, encoded by k141_38_317.
- Beta-Alanine + Pyruvate <=> L-Alanine + Malonate semialdehyde in the cytosol. B alanine pyruvate aminotransferase (EC 2.6.1.18), encoded by k141_61_52.

ARG transport
- L-Arginine [extracellular space] + Ornithine [cytosol] <=> L-Arginine [cytosol] + Ornithine [extracellular space]. Arginine/ornithine antiporter, encoded by k141_51_463.

Alanine, aspartate and glutamate metabolism
- L-Aspartate + H+ => L-Alanine + CO2 in the cytosol. Aspartate 4-decarboxylase (EC 4.1.1.12), encoded by k141_27_9.

Cell Envelope Biosynthesis, Cellulose Metabolism
- Cellobiose + H2O => 2 D-Glucose in the periplasm. Beta glucosidase  periplasmic, encoded by k141_43_39.

Alternate Carbon and Nitrogen source, Nucleotide Metabolism
- 3-Ureidoisobutyrate + H2O + 2 H+ => L-3-Amino-isobutanoate + CO2 + Ammonium in the cytosol. Beta ureidopropionase, no gene assigned.

ROS Detoxification
- 2 Hydrogen peroxide => 2 H2O + O2 in the cytosol. Catalase (EC 1.11.1.21, 1.11.1.6), encoded by k141_27_211.
- 2 H+ + 2 Superoxide anion => Hydrogen peroxide + O2 in the cytosol. Superoxide dismutase (EC 1.15.1.1), encoded by k141_39_123.

Other function
- Choline + FAD => Betaine aldehyde + FADH2 in the cytosol. Choline dehydrogenase  FAD dependent (EC 1.1.99.1), encoded by k141_51_91.

Alternate Carbon and Nitrogen source, D Amino acids Metabolism
- FAD + H2O + D-Methionine => 2-keto-4-methylthiobutyrate + FADH2 + Ammonium in the cytosol. D Amino acid dehydrogenase  D met, no gene assigned.

Pyrimidine Biosynthesis
- NADH + Orotate + H+ => (S)-Dihydroorotate + NAD+ in the cytosol. Dihydoorotic acid dehydrogenase (EC 1.3.1.14), encoded by k141_39_26.

Methionine Salvage
- 2,3-diketo-5-methylthio-1-phosphopentane + H2O => 1,2-Dihydroxy-5-(methylthio)pent-1-en-3-one + Phosphate in the cytosol. Enolase-phosphatase E1 (EC 3.1.3.77), no gene assigned.

Energy Metabolism
- FADH2 + Menaquinone 8 => FAD + Menaquinol 8 in the cytosol. Menaquinone:FAD oxidoreductase, encoded by k141_35_28 or (k141_35_27 and k141_35_28).

Oxidoreduction of electron transfer metabolites
- Oxidized ferredoxin + Hydrogen => Reduced ferredoxin + 2 H+ in the cytosol. FNRR3, encoded by k141_34_45.
- H+ + NADPH + Succinyl-CoA <=> CoA + NADP+ + Succinic semialdehyde in the cytosol. Succinyl-coA reductase (NADPH) (EC 1.2.1.76), no gene assigned.

Cholesterol metabolism
- Farnesyl diphosphate + Isopentenyl diphosphate => Geranylgeranyl diphosphate + Diphosphate in the cytosol. Farnesyltranstransferase (EC 2.5.1.29), encoded by k141_34_167 or k141_51_317 or k141_7_17.

Lysine degradation
- Glutaryl-CoA mitochondria <=> Crotonoyl-CoA + CO2 + H+ in the cytosol. GCDH, no gene assigned.

Vitamin B12 and protoheme metabolism
- Adenosyl cobinamide + GTP <=> Adenosyl cobinamide phosphate + GDP + H+ in the cytosol. GDOCBIK, encoded by k141_39_64.

Glucan Metabolism
- Beta-1,3/1,4-glucan (Barley, n=4, Glc beta1->3,4 Glc) + 3 H2O => 4 D-Glucose in the cytosol. Glucan hydrolysis by beta-1,4- and beta-1,3 glucosidase, encoded by k141_34_93 or k141_51_617.
- Beta-1,3/1,4-glucan (Barley, n=6, Glc beta1->3,4 Glc) + 5 H2O => 6 D-Glucose in the cytosol. Glucan hydrolysis by beta-1,4- and beta-1,3 glucosidase, encoded by k141_34_93 or k141_51_617.

Putative Transporters
- 4-Aminobutanoate [cytosol] + L-Glutamate [extracellular space] <=> 4-Aminobutanoate [extracellular space] + L-Glutamate [cytosol]. 4-aminobutyrate/glutamate antiport, encoded by k141_51_336.

Photorespiration/Glyoxylate Degredation
- Glyoxylate + H+ + NADH + Ammonium => Glycine + H2O + NAD+ in the cytosol. Gylcine dehydrogenase (deamidating), encoded by k141_27_47.

Calvin cycle/Pentose phosphate pathway
- (R)-S-Lactoylglutathione <=> Reduced glutathione + Methylglyoxal in the cytosol. Glyoxalase I; Ni-dependent (EC 4.4.1.5), encoded by k141_27_71.

Glutathione metabolism
- 2 Reduced glutathione + Hydrogen peroxide => Oxidized glutathione + 2 H2O in the extracellular space. Glutathione peroxidase (EC 1.11.1.9), encoded by k141_34_51.
- 2 Reduced glutathione + Hydrogen peroxide => Oxidized glutathione + 2 H2O in the cytosol. Glutathione peridoxase (EC 1.11.1.9), encoded by k141_22_223 or k141_27_198 or k141_34_51.

Nitrite metabolism
- 2 H+ + Hydroxylamine + NADH <=> H2O + NAD+ + Ammonium in the cytosol. Hydroxylamine reductase (EC 1.7.1.10, 1.7.99.1), encoded by k141_22_54.
- Nitrate + Reduced thioredoxin => H2O + Nitrite + Oxidized thioredoxin in the cytosol. NTRARz, encoded by k141_22_223.

Teichoic acid biosynthesis
- All trans Hexaprenyl diphosphate + Isopentenyl diphosphate => All-trans-Heptaprenyl diphosphate + Diphosphate in the cytosol. Trans-hexaprenyltranstransferase (EC 2.5.1.-), encoded by k141_7_17.

Tyrosine metabolism
- 2-Hydroxyhepta-2-4-dienedioate <=> 2-Oxohept-3-ene-1,7-dioate in the cytosol. 2-hydroxyhepta-2,4-diene-1,7-dioate isomerase, encoded by k141_45_119.
- 2-Oxohept-3-ene-1,7-dioate + H2O => 2,4-Dihydroxyhept-2-enedioate in the cytosol. 2-oxo-hept-3-ene-1,7-dioate hydratase (EC 4.2.1.-), no gene assigned.

Sulfite metabolism
- Mercaptopyruvate + Sulfite => Pyruvate + Thiosulfate in the cytosol. 3-Mercaptopyruvate:Cyanide Sulfurtransferase, no gene assigned.

Citrate cycle (TCA cycle)
- Isocitrate + NAD+ <=> 2-Oxoglutarate + CO2 + NADH in the cytosol. Isocitrate dehydrogenase (NAD) (EC 1.1.1.286, 1.1.1.41), encoded by k141_34_158.

Fatty acid elongation
- Acetyl-CoA + 20 H+ + 7 Malonyl CoA + 14 NADPH => 7 CO2 + 8 CoA + 6 H2O + Hexadecanoate (n-C16:0) + 14 NADP+ in the cytosol. B-ketoacyl synthetase (palmitate, n-C16:0) (EC 2.3.1.41, 2.3.1.85), encoded by (k141_51_55 and k141_52_19) or (k141_22_215 and k141_41_26 and k141_51_55) or (k141_22_215 and k141_24_10 and k141_41_26 and k141_51_55 and k141_52_19).

Channel-type facilitator
- H+ [extracellular space] + Potassium [cytosol] => H+ [cytosol] + Potassium [extracellular space]. Potassium transport out via proton antiport, encoded by k141_51_635.
- Zinc [extracellular space] => Zinc [cytosol]. Cation Diffusion Facilitator (Cdf) Tcdb:2.A.4.2.3, encoded by k141_13_32 or k141_27_192 or k141_51_122 or k141_55_122.

Respiratory chain
- D-Lactate + Menaquinone 6 => Menaquinol 6 + Pyruvate in the cytosol. LDH D1, encoded by k141_51_244.
- 3 H+ [cytosol] + Menaquinone 6 [cytosol] + NADPH [cytosol] => 2 H+ [extracellular space] + Menaquinol 6 [cytosol] + NADP+ [cytosol]. NDH 1, encoded by k141_51_633 and k141_51_634 and k141_51_635 and k141_51_639 and k141_51_641 and k141_51_642.

Laminarine Metabolism
- H2O + Laminaribiose => 2 D-Glucose in the cytosol. Laminaribiase, encoded by k141_34_93 or k141_51_617.

Membrane Metabolism
- ATP + (R)-3-Hydroxybutanoate + 2 L-Lysine + 2 NADP+ + 3.5 O2 + Octanoyl-CoA (n-C8:0CoA) + Salicylate + L-Serine => ADP + Carboxymycobactin T (R=8 carbon, final carbon is carboxyl group) + CO2 + CoA + 5 H2O + 2 H+ + 2 NADPH + Phosphate in the cytosol. MCBTS3, encoded by k141_22_215 and k141_38_353 and k141_38_82.

Photosynthesis
- H+ + NADPH + 0.5 O2 => H2O + NADP+ in the cytosol. Mehler reaction (EC 1.6.3.2), encoded by k141_30_120.

Cofactor and Prosthetic Group Biosynthesis, Terpenoid backbone biosynthesis
- 2-C-methyl-D-erythritol 4-phosphate + CTP + H+ => 4-(cytidine 5'-diphospho)-2-C-methyl-D-erythritol + Diphosphate in the cytosol. 2-C-methyl-D-erythritol 4-phosphate cytidylyltransferase, encoded by k141_23_7.

Cell Wall/Membrane/Envelope Metabolism
- H2O + 1D-myo-Inositol 1-phosphate => Myo-Inositol + Phosphate in the cytosol. Myo-inositol 1-phosphatase, encoded by k141_43_56.
- Phosphoenolpyruvate + UDP-N-acetyl-D-glucosamine => Phosphate + UDP-N-acetyl-3-O-(1-carboxyvinyl)-D-glucosamine in the cytosol. UDP-N-acetylglucosamine 1-carboxyvinyltransferase, encoded by k141_55_4.

Cofactor biosynthesis: Folate biosynthesis
- 2 H+ + 5,10-Methylenetetrahydrofolate + NADPH => 5-Methyltetrahydrofolate + NADP+ in the cytosol. 5, 10 methylenetetrahydrofolate reductase NADPH (EC 1.5.1.20), encoded by k141_38_275 or k141_41_2.

Other
- H+ + Ammonia <=> Ammonium in the cytosol. Ammomnium proton dissociation, spontaneous (no gene).

NO3 transport
- Nitrate [extracellular space] <=> Nitrate [cytosol]. Nitrate transport, extracellular, no gene assigned.

Biomass and maintenance functions
- ATP + H2O => ADP + H+ + Phosphate in the cytosol. Nucleoside-triphosphatase (ATP) (EC 3.6.1.15, 3.6.1.3, 3.6.1.5, 3.6.1.8, 3.6.3.1, 3.6.3.10, 3.6.3.11, 3.6.3.12, 3.6.3.14, 3.6.3.15, 3.6.3.16, 3.6.3.17, 3.6.3.18, 3.6.3.19, 3.6.3.2, 3.6.3.20, 3.6.3.21, 3.6.3.22, 3.6.3.23, 3.6.3.24, 3.6.3.25, 3.6.3.26, 3.6.3.27, 3.6.3.28, 3.6.3.29, 3.6.3.3, 3.6.3.30, 3.6.3.31, 3.6.3.32, 3.6.3.33, 3.6.3.34, 3.6.3.35, 3.6.3.36, 3.6.3.37, 3.6.3.38, 3.6.3.39, 3.6.3.4, 3.6.3.40, 3.6.3.41, 3.6.3.42, 3.6.3.43, 3.6.3.44, 3.6.3.46, 3.6.3.47, 3.6.3.48, 3.6.3.49, 3.6.3.5, 3.6.3.50, 3.6.3.51, 3.6.3.52, 3.6.3.53, 3.6.3.54, 3.6.3.6, 3.6.3.7, 3.6.3.8, 3.6.3.9, 3.6.4.1, 3.6.4.10, 3.6.4.11, 3.6.4.12, 3.6.4.13, 3.6.4.2, 3.6.4.3, 3.6.4.4, 3.6.4.5, 3.6.4.6, 3.6.4.7, 3.6.4.8, 3.6.4.9), encoded by k141_27_231 or k141_51_475.
- ATP + H2O => ADP + H+ + Phosphate in the cytosol. ATP maintenance requirement (EC 3.6.1.15, 3.6.1.3, 3.6.1.5), no gene assigned.

Aromatic Acid Breakdown
- 5-Carboxy-2-oxohept-3-enedioate + H+ => 2-Hydroxyhepta-2-4-dienedioate + CO2 in the cytosol. OPET decarboxylase, encoded by k141_45_119.

Porphyrin and chlorophyll metabolism
- Dihydrosirohydrochlorin + NADP+ => H+ + NADPH + Sirohydrochlorin in the cytosol. PC2DHG, encoded by k141_39_116.

Gluconeogenesis
- H+ + Lipoamide + Pyruvate => S-Acetyldihydrolipoamide + CO2 in the cytosol. Pyruvate dehydrogenase (lipoamide) (EC 1.2.4.1), encoded by k141_61_68.
- S-Acetyldihydrolipoamide + CoA <=> Acetyl-CoA + Dihydrolipoamide in the cytosol. Pyruvate dehydrogenase (dihydrolipoamide) reversible (EC 2.3.1.12, 2.3.1.168), encoded by k141_61_68.

Phenylalanine metabolism
- H2O + O2 + Phenethylamine => Hydrogen peroxide + Ammonium + Phenylacetaldehyde in the cytosol. Phenethylamine oxidase (EC 1.4.3.21, 1.4.3.22, 1.4.3.4, 1.4.3.6), no gene assigned.

Aromatic Compounds Degradation, Phenylacetyl CoA Catabolom
- H2O + Phenethylamine + Pyrroloquinoline-quinone => Ammonium + Phenylacetaldehyde + Reduced pyrroloquinoline-quinone in the periplasm. Phenethylamine pqq  oxidoreductase  deaminating, no gene assigned.

Inorganic polyphosphates metabolism
- 47 GDP + Polyphosphate 50 => 47 GTP + Inorganic triphosphate in the cytosol. Polyphosphate utilization  GDP dependent, encoded by k141_39_234.
- 47 ATP + Inorganic triphosphate <=> 47 ADP + Polyphosphate 50 in the cytosol. Polyphosphate kinase  PolyP synthesis, encoded by k141_39_234.

CoA Biosynthesis
- D-4'-Phosphopantothenate + ATP + L-Cysteine => N-((R)-4-Phosphopantothenoyl)-L-cysteine + AMP + H+ + Diphosphate in the cytosol. 4'-Phosphopantothenate:L-cysteine ligase (EC 6.3.2.5), encoded by k141_38_100.

Translation
- Alpha-D-Ribose 5-phosphate + Uracil => H2O + Pseudouridine 5 phosphate in the cytosol. Pseudouridylate synthase, encoded by k141_39_136 or k141_51_302.

Pyridoxine Metabolism
- 2 Hydrogen peroxide + Pyridoxamine => 2 H2O + Ammonium + 0.5 O2 + Pyridoxal in the cytosol. Pyridoxal oxidase (EC 1.4.3.5), encoded by k141_27_68.

Raffinose Metabolism
- H2O + Raffinose => D-Fructose + Melibiose in the cytosol. Raffinose hydrolyzing enzyme (EC 3.2.1.26), encoded by k141_13_3.

Alternate Carbon source
- H2O + Raffinose => D-Fructose + Melibiose in the periplasm. Raffinose hydrolase (EC 3.2.1.26), encoded by k141_13_3.

Glycogen and sucrose metabolism
- D-Fructose 6-phosphate + UDPglucose => H+ + Sucrose 6-phosphate + UDP in the cytosol. Sucrose phosphate synthase (EC 2.4.1.14), encoded by k141_30_104.

FUM transport
- Fumarate [extracellular space] + Succinate [cytosol] <=> Fumarate [cytosol] + Succinate [extracellular space]. Succinate:fumarate antiporter, encoded by k141_29_15.

Thiamin Biosynthesis
- L-Cysteine + 1-deoxy-D-xylulose + L-Tyrosine => 4-Hydroxy-benzyl alcohol + 4-Methyl-5-(2-hydroxyethyl)-thiazole + CO2 + H2O + 2 H+ + Ammonium + Pyruvate in the cytosol. THZSN, encoded by k141_39_130.

Tryptophan metabolism
- 2-Oxoglutarate + L-Tryptophan <=> L-Glutamate + Indolepyruvate in the cytosol. Tryptophan transaminase (EC 2.6.1.27), encoded by k141_51_392 or k141_61_38.

Aminosugar metabolism
- H2O + UDP-N-acetyl-D-glucosamine <=> N-Acetyl-D-mannosamine + H+ + UDP in the cytosol. UDP-N-acetyl-D-glucosamine 2-epimerase (Hydrolysis) (EC 3.2.1.183, 5.1.3.14, 5.1.3.7), encoded by k141_25_231 or k141_30_13 or k141_30_5 or k141_39_177 or k141_43_153.
- UDP-N-acetyl-D-glucosamine <=> UDP-N-acetyl-D-galactosamine in the cytosol. UDP-N-acetylglucosamine 4-epimerase (EC 5.1.3.2, 5.1.3.7), encoded by k141_39_156 or k141_39_177 or k141_51_602.